One subsystem of Path2Models BMID000000141485, a genome-scale metabolic model of Rickettsia typhi str. B9991CWPP: 1 reaction and 1 gene.
The model assigns no subsystems; reactions are grouped by the KEGG pathway of their KEGG reaction, so a group may be only a fragment of its pathway. Arrows are two-way because the pipeline did not curate directions.

1. D-mannose 6-phosphate 1,6-phosphomutase, EC 5.4.2.8
   alpha-D-mannose 1-phosphate(2-) <=> D-mannopyranose 6-phosphate(2-)  (intracellular)
   Genes: RTB9991CWPP_02415

Subsystem: Fructose and mannose metabolism